One subsystem of Tepidimicrobiaceae_MAG_03_testmultiplegenomes (TheMEMOLab/SalmonMicrobialGenomeAtlas_SMGA), a genome-scale metabolic model of an organism or community that the file does not name: 9 reactions and 14 genes.
The model file names no subsystems; reactions are grouped by the subsystem or pathway that their identifiers have in BiGG, VMH, KEGG or MetaCyc, so a group may be only a fragment of its pathway.

reaction | equation | compartment | EC | gene rule | PMID
acetyl CoA L glutamate N acetyltransferase | Acetyl-CoA + L-Glutamate -> H+ + Coenzyme A + N-Acetyl-L-glutamate | cytosol | 2.3.1.1 | Tepidimicrobiaceae_MAG_03__testmultiplegenomes.RAST.CDS.215 or Tepidimicrobiaceae_MAG_03__testmultiplegenomes.RAST.CDS.218 | -
L Arginine amidinohydrolase | H2O + L-Arginine -> Ornithine + Urea | cytosol | 3.5.3.1 | Tepidimicrobiaceae_MAG_03__testmultiplegenomes.RAST.CDS.742 | -
N2 Acetyl L ornithine amidohydrolase | H2O + N2-Acetyl-L-ornithine <-> Acetate + Ornithine | cytosol | 3.5.1.14, 3.5.1.16 | Tepidimicrobiaceae_MAG_03__testmultiplegenomes.RAST.CDS.1508 | -
N acetyl L citrulline amidohydrolase | H2O + Naccitr_L <-> Acetate + L-Citrulline | cytosol | 3.5.1.16 | Tepidimicrobiaceae_MAG_03__testmultiplegenomes.RAST.CDS.1508 | -
L ornithine ammonia lyase cyclizing L proline forming | Ornithine -> Ammonium + L-Proline | cytosol | 4.3.1.12 | Tepidimicrobiaceae_MAG_03__testmultiplegenomes.RAST.CDS.572 | -
L arginine carboxy lyase agmatine forming | H+ + L-Arginine -> CO2 + Agmatine | cytosol | 4.1.1.19 | Tepidimicrobiaceae_MAG_03__testmultiplegenomes.RAST.CDS.25 or Tepidimicrobiaceae_MAG_03__testmultiplegenomes.RAST.CDS.1264 or Tepidimicrobiaceae_MAG_03__testmultiplegenomes.RAST.CDS.1219 | -
Agmatine amidinohydrolase | H2O + Agmatine -> Urea + Putrescine | cytosol | 3.5.3.11 | Tepidimicrobiaceae_MAG_03__testmultiplegenomes.RAST.CDS.1266 | -
5 Aminopentanoate lipoate oxidoreductase cyclizing | Lipoate + 5-Aminopentanoate <-> D-Proline + Dihydrolipoate | cytosol | 1.21.4.1, 1.4.1.12 | (Tepidimicrobiaceae_MAG_03__testmultiplegenomes.RAST.CDS.1594 or Tepidimicrobiaceae_MAG_03__testmultiplegenomes.RAST.CDS.1593) or (Tepidimicrobiaceae_MAG_03__testmultiplegenomes.RAST.CDS.1591 or Tepidimicrobiaceae_MAG_03__testmultiplegenomes.RAST.CDS.1596 or Tepidimicrobiaceae_MAG_03__testmultiplegenomes.RAST.CDS.1595) or (Tepidimicrobiaceae_MAG_03__testmultiplegenomes.RAST.CDS.1596 or Tepidimicrobiaceae_MAG_03__testmultiplegenomes.RAST.CDS.1595 or Tepidimicrobiaceae_MAG_03__testmultiplegenomes.RAST.CDS.1591) | -
R03314 | L-Glutamate 5-semialdehyde -> H2O + H+ + 1-Pyrroline-5-carboxylate | cytosol | - | unknown gene | -

Subsystem: Arginine and proline metabolism